A KEGG organism pathway
Organism: Psychrobacter sp. YP14 (Prokaryotes > Bacteria > other Gammaproteobacteria > Psychrobacter)
Derived from the reference map by orthology, which does not show that the pathway is active here.

Genes:
DLE54_05695: amino acid ABC transporter substrate-binding protein [K02424]
DLE54_07265: RNA polymerase sigma factor RpoD [K03086]
rpoN (DLE54_01790): RNA polymerase sigma-54 factor [K03092]

The pathway described above: Flagellar assembly - Psychrobacter sp. YP14
KEGG pathway psyy02040
Class: Cellular Processes > Cell motility
